Lreuteri_530 (Lactobacillus_reuteri_MM41A_GEM): Sterol Biosynthesis
Organism: an organism that the file does not name
6 reactions and 5 genes.
The model file names no subsystems; reactions are grouped by the subsystem or pathway that their identifiers have in BiGG, VMH, KEGG or MetaCyc, so a group may be only a fragment of its pathway.

1. mevalonate kinase (gtp) (MEVK3), EC 2.7.1.36
   GTP + (R)-Mevalonate -> (R)-5-Phosphomevalonate + GDP + H+  (cytosol)
   Genes: RLRE00341 [LAR_RS04845]

2. phosphomevalonate kinase (PMEVK), EC 2.7.4.2
   (R)-5-Phosphomevalonate + ATP -> (R)-5-Diphosphomevalonate + ADP  (cytosol)
   Genes: RLRE00339 [LAR_RS04835]

3. diphosphomevalonate decarboxylase (DPMVD), EC 4.1.1.33
   (R)-5-Diphosphomevalonate + ATP -> ADP + CO2 + Isopentenyl diphosphate + Phosphate  (cytosol)
   Genes: RLRE00340 [LAR_RS04840]

4. mevalonate kinase (ctp) (MEVK2), EC 2.7.1.36
   CTP + (R)-Mevalonate -> (R)-5-Phosphomevalonate + CDP + H+  (cytosol)
   Genes: RLRE00341 [LAR_RS04845]

5. mevalonate kinase (utp) (MEVK4), EC 2.7.1.36
   (R)-Mevalonate + UTP -> (R)-5-Phosphomevalonate + H+ + UDP  (cytosol)
   Genes: RLRE00341 [LAR_RS04845]

6. Hydroxymethylglutaryl CoA reductase (HMGCOAR), EC 1.1.1.34
   CoA + (R)-Mevalonate + 2 NADP+ <-> 2 H+ + Hydroxymethylglutaryl-CoA + 2 NADPH  (cytosol)
   Genes: RLRE01072 [LAR_RS01070] or RLRE00931 [LAR_RS05485]

Genes: RLRE00341, RLRE00340, RLRE01072, RLRE00931, RLRE00339